One subsystem of AGORA2 Bacillus cereus m1550, a genome-scale metabolic model of Bacillus cereus m1550, version 2.01: 5 reactions and 4 genes.

reaction | equation | compartment | EC | gene rule | PMID
UDP-apiose:apigenin 7-O-beta-D-glucoside 2-O-beta-D-apiofuranosyltransferase | Apigenin 7-O-beta-D-glucoside + UDP-apiose ⇌ Apigenin 7-O-[beta-D-apiosyl-(1->2)-beta-D-glucoside] + proton + UDP | cytosol | - | BCERE0011_RS21235 | -
Beta-2-1 fructan degradation, extracellular | 2 Water + Kestose (2 fru, 1 glc inulin-type fructo-oligosaccharide) → 2 D-Fructose + D-glucose | extracellular space | 3.2.1.65 | - | -
Beta-2-1 fructan degradation, extracellular | 4 Water + Kestopentaose (4 fru, 1 glc inulin-type fructo-oligosaccharide) → 4 D-Fructose + D-glucose | extracellular space | 3.2.1.65 | - | -
Beta-2-1 fructan degradation, extracellular | 3 Water + Kestotetraose (3 fru, 1 glc inulin-type fructo-oligosaccharide) → 3 D-Fructose + D-glucose | extracellular space | 3.2.1.65 | - | -
sucrose hydrolyzing enzyme | Water + Sucrose → D-Fructose + D-glucose | cytosol | 3.2.1.26 | WP_002024749.1 or BCERE0011_RS19530 or WP_001044711.1 | -

Genes: BCERE0011_RS21235, WP_002024749.1, BCERE0011_RS19530, WP_001044711.1

Subsystem: Plant polysaccharide degradation